Cardiolipin Biosynthesis CL(i-15:0/i-15:0/21:0/25:0) (PW451162)

Organism: Homo sapiens
Category: Metabolic

Description:
Cardiolipin (CL) is an important component of the inner mitochondrial membrane where it constitutes about 20% of the total lipid composition. It is essential for the optimal function of numerous enzymes that are involved in mitochondrial energy metabolism (Wikipedia). Cardiolipin biosynthesis occurs mainly in the mitochondria, but there also exists an alternative synthesis route for CDP-diacylglycerol that takes place in the endoplasmic reticulum. This second route may supplement this pathway. All membrane-localized enzymes are coloured dark green in the image. First, dihydroxyacetone phosphate (or glycerone phosphate) from glycolysis is used by the cytosolic enzyme glycerol-3-phosphate dehydrogenase [NAD(+)] to synthesize sn-glycerol 3-phosphate. Second, the mitochondrial outer membrane enzyme glycerol-3-phosphate acyltransferase esterifies an acyl-group to the sn-1 position of sn-glycerol 3-phosphate to form 1-acyl-sn-glycerol 3-phosphate (lysophosphatidic acid or LPA). Third, the enzyme 1-acyl-sn-glycerol-3-phosphate acyltransferase converts LPA into phosphatidic acid (PA or 1,2-diacyl-sn-glycerol 3-phosphate) by esterifying an acyl-group to the sn-2 position of the glycerol backbone. PA is then transferred to the inner mitochondrial membrane to continue cardiolipin synthesis. Fourth, magnesium-dependent phosphatidate cytidylyltransferase catalyzes the conversion of PA into CDP-diacylglycerol. Fifth, CDP-diacylglycerol--glycerol-3-phosphate 3-phosphatidyltransferase synthesizes phosphatidylglycerophosphate (PGP). Sixth, phosphatidylglycerophosphatase and protein-tyrosine phosphatase dephosphorylates PGP to form phosphatidylglycerol (PG). Last, cardiolipin synthase catalyzes the synthesis of cardiolipin by transferring a phosphatidyl group from a second CDP-diacylglycerol to PG. It requires a divalent metal cation cofactor.

Proteins:
Glycerol-3-phosphate dehydrogenase [NAD(+)], cytoplasmic (GPD1, P21695); 1-Acyl-sn-glycerol-3-phosphate acyltransferase epsilon (AGPAT5, Q9NUQ2); Phosphatidate cytidylyltransferase 2 (CDS2, O95674); CDP-diacylglycerol--glycerol-3-phosphate 3-phosphatidyltransferase, mitochondrial (PGS1, Q32NB8); Phosphatidylglycerophosphatase and protein-tyrosine phosphatase 1 (PTPMT1, Q8WUK0); Cardiolipin synthase (CRLS1, Q9UJA2); Glycerol-3-phosphate acyltransferase

Genes in the diagram:
GPAM

Metabolites:
CDP-DG(i-15:0/i-15:0); Coenzyme A; Cytidine monophosphate; Cytidine triphosphate; Dihydroxyacetone phosphate; Glycerol 3-phosphate; Hydrogen Ion; Isopentadecanoyl-CoA; LysoPA(i-15:0/0:0); NAD; NADH; PA(i-15:0/i-15:0); PG(16:0/16:0); Phosphate; Pyrophosphate; Water

Reactions among these elements:
1. Dihydroxyacetone phosphate + NADH => Glycerol 3-phosphate + NAD; catalysed by Glycerol-3-phosphate dehydrogenase [NAD(+)], cytoplasmic (GPD1)
2. Isopentadecanoyl-CoA + Glycerol 3-phosphate => Coenzyme A + LysoPA(i-15:0/0:0); catalysed by Glycerol-3-phosphate acyltransferase

References:
PMID 16678169, PMID 21173190, PMID 22409430, PMID 18238778, PMID 16460752